One carbon pool by folate in Paramagnetospirillum magneticum
Subsystem of Magnetospirillum magneticum AMB-1 (ModelSEED/ProjectNotebooks), a genome-scale metabolic model of Paramagnetospirillum magneticum. It holds 7 reactions and 5 genes.
The model file names no subsystems; reactions are grouped by the subsystem or pathway that their identifiers have in BiGG, VMH, KEGG or MetaCyc, so a group may be only a fragment of its pathway.

reaction | equation | compartment | EC | gene rule | PMID
5-methyltetrahydrofolate:NADP+ oxidoreductase | NADP + 5-Methyltetrahydrofolate <=> NADPH + H+ + 5-10-Methylenetetrahydrofolate | cytosol | 1.5.1.20 | peg_415 | -
5,10-methylenetetrahydrofolate:NADP+ oxidoreductase | NADP + 5-10-Methylenetetrahydrofolate <=> NADPH + 5-10-Methenyltetrahydrofolate | cytosol | 1.5.1.5 | peg_3930 | -
5,10-Methenyltetrahydrofolate 5-hydrolase(decyclizing) | H2O + 5-10-Methenyltetrahydrofolate <=> H+ + 10-Formyltetrahydrofolate | cytosol | 3.5.4.9 | peg_3930 | -
5-methyltetrahydrofolate:NAD+ oxidoreductase | 5-Methyltetrahydrofolate + NAD <=> H+ + NADH + 5-10-Methylenetetrahydrofolate | cytosol | 1.5.1.20 | peg_415 | -
5-Formyltetrahydrofolate cyclo-ligase (ADP-forming) | ATP + 5-Formyltetrahydrofolate => ADP + Phosphate + 5-10-Methenyltetrahydrofolate | cytosol | 6.3.3.2 | peg_2892 | -
5,6,7,8-Tetrahydrofolate:NADP+ oxidoreductase | NADP + Tetrahydrofolate <=> Dihydrofolate + NADPH + H+ | cytosol | 1.5.1.3 | peg_3401 or peg_1183 | -
Dihydrofolate:NADP+ oxidoreductase | NADP + Dihydrofolate <=> NADPH + H+ + Folate | cytosol | 1.5.1.3 | peg_3401 or peg_1183 | -

Genes: peg_415, peg_3930, peg_2892, peg_3401, peg_1183